Biosynthesis of cofactors - Aminobacter sp. MDW-2
KEGG pathway amiw01240
Organism: Aminobacter sp. MDW-2 (Prokaryotes > Bacteria > Alphaproteobacteria > Aminobacter)
The steps and any description are KEGG's general ones. This genome's genes are matched to them by orthology.
Only part of this genome's gene assignments is listed here.
Class: Pathway map

[Reactions]
* Cobalt-sirohydrochlorin => Cobalt-factor III. Cobalt-sirohydrochlorin + S-Adenosyl-L-methionine <=> Cobalt-factor III + S-Adenosyl-L-homocysteine (R05808, EC 2.1.1.151). Catalysed by precorrin-2/cobalt-factor-2 C20-methyltransferase: H5P29_15260.
* Cobalt-precorrin 4 => Cobalt-precorrin 5A. Cobalt-precorrin 4 + S-Adenosyl-L-methionine <=> Cobalt-precorrin 5A + S-Adenosyl-L-homocysteine (R05810, EC 2.1.1.271). Catalysed by precorrin-4/cobalt-precorrin-4 C11-methyltransferase: cobM (H5P29_15235).
* Precorrin 2 => Precorrin 3A. S-Adenosyl-L-methionine + Precorrin 2 <=> S-Adenosyl-L-homocysteine + Precorrin 3A + H+ (R03948, EC 2.1.1.130). Catalysed by precorrin-2/cobalt-factor-2 C20-methyltransferase: H5P29_15260.
* Precorrin 4 => Precorrin 5. S-Adenosyl-L-methionine + Precorrin 4 <=> S-Adenosyl-L-homocysteine + Precorrin 5 (R05181, EC 2.1.1.133). Catalysed by precorrin-4/cobalt-precorrin-4 C11-methyltransferase: cobM.
* Hydrogenobyrinate a,c diamide => Cob(II)yrinate a,c diamide. Hydrogenobyrinate a,c diamide + Cobalt ion + ATP + H2O <=> Cob(II)yrinate a,c diamide + Orthophosphate + ADP + H+ (R05227, EC 6.6.1.2). Catalysed by cobaltochelatase CobT: cobT (H5P29_09355).
* 5-Aminolevulinate => Porphobilinogen. 2 5-Aminolevulinate <=> Porphobilinogen + 2 H2O (R00036, EC 4.2.1.24). Catalysed by porphobilinogen synthase: hemB (H5P29_21160).
* Coproporphyrinogen III => Protoporphyrinogen IX. Coproporphyrinogen III + Oxygen <=> Protoporphyrinogen IX + 2 CO2 + 2 H2O (R03220, EC 1.3.3.3). Catalysed by coproporphyrinogen III oxidase: hemF (H5P29_12270).
* Malonyl-[acp] methyl ester => 3-Ketoglutaryl-[acp] methyl ester. Malonyl-[acp] methyl ester + Malonyl-[acyl-carrier protein] <=> 3-Ketoglutaryl-[acp] methyl ester + CO2 + Acyl-carrier protein (R10115, EC 2.3.1.41). Catalysed by 3-oxoacyl-[acyl-carrier-protein] synthase I: fabB (H5P29_00060).
* Enoylglutaryl-[acp] methyl ester => Glutaryl-[acp] methyl ester. Enoylglutaryl-[acp] methyl ester + NADPH + H+ <=> Glutaryl-[acp] methyl ester + NADP+ (R10118, EC 1.3.1.10). Catalysed by enoyl-[acyl-carrier protein] reductase I: fabI (H5P29_00065), fabI (H5P29_25175).
* Glutaryl-[acp] methyl ester => 3-Ketopimeloyl-[acp] methyl ester. Glutaryl-[acp] methyl ester + Malonyl-[acyl-carrier protein] <=> 3-Ketopimeloyl-[acp] methyl ester + CO2 + Acyl-carrier protein (R10119, EC 2.3.1.41). Catalysed by 3-oxoacyl-[acyl-carrier-protein] synthase I: fabB.
* Enoylpimeloyl-[acp] methyl ester => Pimeloyl-[acyl-carrier protein] methyl ester. Enoylpimeloyl-[acp] methyl ester + NADPH + H+ <=> Pimeloyl-[acyl-carrier protein] methyl ester + NADP+ (R10122, EC 1.3.1.10). Catalysed by enoyl-[acyl-carrier protein] reductase I: fabI.
* GTP => 2,5-Diamino-6-(5-phospho-D-ribosylamino)pyrimidin-4(3H)-one. GTP + 4 H2O <=> Formate + 2,5-Diamino-6-(5-phospho-D-ribosylamino)pyrimidin-4(3H)-one + 2 Orthophosphate (R00425, EC 3.5.4.25). Catalysed by 3,4-dihydroxy 2-butanone 4-phosphate synthase / GTP cyclohydrolase II: ribB (H5P29_25155).
* D-Ribulose 5-phosphate => L-3,4-Dihydroxybutan-2-one 4-phosphate. D-Ribulose 5-phosphate <=> L-3,4-Dihydroxybutan-2-one 4-phosphate + Formate (R07281, EC 4.1.99.12). Catalysed by 3,4-dihydroxy 2-butanone 4-phosphate synthase / GTP cyclohydrolase II: ribB.
* 2-Polyprenyl-6-hydroxyphenol => 2-Polyprenyl-6-methoxyphenol. 2-Polyprenyl-6-hydroxyphenol + S-Adenosyl-L-methionine <=> 2-Polyprenyl-6-methoxyphenol + S-Adenosyl-L-homocysteine (R08769, EC 2.1.1.222). Catalysed by 2-polyprenyl-6-hydroxyphenyl methylase / 3-demethylubiquinone-9 3-methyltransferase: ubiG (H5P29_09820).
* 3-Demethylubiquinol => Ubiquinol. S-Adenosyl-L-methionine + 3-Demethylubiquinol <=> S-Adenosyl-L-homocysteine + Ubiquinol (R12657, EC 2.1.1.64). Catalysed by 2-polyprenyl-6-hydroxyphenyl methylase / 3-demethylubiquinone-9 3-methyltransferase: ubiG.
* Cob(II)yrinate a,c diamide => Adenosyl cobyrinate a,c diamide. 2 ATP + 2 Cob(II)yrinate a,c diamide + [Reduced NADPH---hemoprotein reductase] <=> 2 Triphosphate + 2 Adenosyl cobyrinate a,c diamide + [Oxidized NADPH---hemoprotein reductase] (R12184, EC 2.5.1.17). Catalysed by cob(I)alamin adenosyltransferase: cobO (H5P29_15490).
* Glycine => 5-Aminolevulinate. Succinyl-CoA + Glycine <=> 5-Aminolevulinate + CoA + CO2 (R00830, EC 2.3.1.37). Catalysed by 5-aminolevulinate synthase: hemA (H5P29_27600).
* 6-(Hydroxymethyl)-7,8-dihydropterin => Dihydropteroate. 6-(Hydroxymethyl)-7,8-dihydropterin + 4-Aminobenzoate <=> Dihydropteroate + H2O (R03066, EC 2.5.1.15). Catalysed by dihydropteroate synthase: folP (H5P29_20225).
* 6-Hydroxymethyl-7,8-dihydropterin diphosphate => Dihydropteroate. 6-Hydroxymethyl-7,8-dihydropterin diphosphate + 4-Aminobenzoate <=> Diphosphate + Dihydropteroate (R03067, EC 2.5.1.15). Catalysed by dihydropteroate synthase: folP.
* O-Phospho-4-hydroxy-L-threonine => 2-Amino-3-oxo-4-phosphonooxybutyrate. O-Phospho-4-hydroxy-L-threonine + NAD+ <=> 2-Amino-3-oxo-4-phosphonooxybutyrate + NADH + H+ (R05681, EC 1.1.1.262). Catalysed by 4-hydroxythreonine-4-phosphate dehydrogenase: pdxA (H5P29_23500).
* 2-Amino-3-oxo-4-phosphonooxybutyrate => 3-Amino-2-oxopropyl phosphate. 2-Amino-3-oxo-4-phosphonooxybutyrate <=> 3-Amino-2-oxopropyl phosphate + CO2 (R07406, EC 1.1.1.262). Catalysed by 4-hydroxythreonine-4-phosphate dehydrogenase: pdxA.
* Pyridoxine phosphate => Pyridoxal phosphate. Pyridoxine phosphate + Oxygen <=> Hydrogen peroxide + Pyridoxal phosphate (R00278, EC 1.4.3.5). Catalysed by pyridoxamine 5'-phosphate oxidase: pdxH (H5P29_25190).
* Pantetheine 4'-phosphate => Dephospho-CoA. ATP + Pantetheine 4'-phosphate <=> Diphosphate + Dephospho-CoA (R03035, EC 2.7.7.3). Catalysed by pantetheine-phosphate adenylyltransferase: coaD (H5P29_19545).
* L-Glutamine => Carbamoyl phosphate. 2 ATP + L-Glutamine + HCO3- + H2O <=> 2 ADP + Orthophosphate + L-Glutamate + Carbamoyl phosphate (R00575, EC 6.3.5.5). Catalysed by carbamoyl-phosphate synthase large subunit: carB (H5P29_13040); carbamoyl-phosphate synthase small subunit: carA (H5P29_13140).
* Orotidine 5'-phosphate => UMP. Orotidine 5'-phosphate <=> UMP + CO2 (R00965, EC 4.1.1.23). Catalysed by orotidine-5'-phosphate decarboxylase: pyrF (H5P29_04305).
* Dethiobiotin => Biotin. Dethiobiotin + Sulfur donor + 2 S-Adenosyl-L-methionine + 2 e- + 2 H+ <=> Biotin + 2 L-Methionine + 2 5'-Deoxyadenosine (R01078, EC 2.8.1.6). Catalysed by biotin synthase: bioB (H5P29_20785).
* Iminoaspartate => Quinolinate. Quinolinate + 2 H2O + Orthophosphate <=> Iminoaspartate + Glycerone phosphate (R04292, EC 2.5.1.72). Catalysed by quinolinate synthase: nadA (H5P29_20770).
* GTP => (8S)-3',8-Cyclo-7,8-dihydroguanosine 5'-triphosphate. GTP + S-Adenosyl-L-methionine + Reduced acceptor <=> (8S)-3',8-Cyclo-7,8-dihydroguanosine 5'-triphosphate + 5'-Deoxyadenosine + L-Methionine + Acceptor (R09394, EC 4.1.99.22). Catalysed by GTP 3',8-cyclase: moaA (H5P29_16300).
* (8S)-3',8-Cyclo-7,8-dihydroguanosine 5'-triphosphate => Precursor Z. (8S)-3',8-Cyclo-7,8-dihydroguanosine 5'-triphosphate + H2O <=> Precursor Z + Diphosphate (R11372, EC 4.6.1.17). Catalysed by cyclic pyranopterin monophosphate synthase: moaC (H5P29_19905).
* Molybdopterin => Adenylated molybdopterin. ATP + Molybdopterin <=> Diphosphate + Adenylated molybdopterin (R09726, EC 2.7.7.75). Catalysed by molybdopterin adenylyltransferase: moaB (H5P29_25300).
* ADP => ATP. ATP + NDP <=> ADP + Nucleoside triphosphate (R00331, EC 2.7.4.6). Catalysed by nucleoside-diphosphate kinase: ndk (H5P29_23355).
* UDP <=> UTP. ATP + UDP <=> ADP + UTP (R00156, EC 2.7.4.6). Catalysed by nucleoside-diphosphate kinase: ndk.
* CTP <=> CDP. ATP + CDP <=> ADP + CTP (R00570, EC 2.7.4.6). Catalysed by nucleoside-diphosphate kinase: ndk.
* gamma-L-Glutamyl-L-cysteine => Glutathione. ATP + gamma-L-Glutamyl-L-cysteine + Glycine <=> ADP + Orthophosphate + Glutathione (R00497, EC 6.3.2.3). Catalysed by glutathione synthase: gshB (H5P29_04265).
* Phylloquinone => Phylloquinol. Phylloquinone + NADH + H+ <=> Phylloquinol + NAD+ (R03816, EC 1.6.5.2). Catalysed by NAD(P)H dehydrogenase (quinone): wrbA (H5P29_16935).
* Menaquinone => Menaquinol. Menaquinone + H+ + NADH <=> Menaquinol + NAD+ (R02964, EC 1.6.5.2). Catalysed by NAD(P)H dehydrogenase (quinone): wrbA.
* Nicotinate => Nicotinate D-ribonucleotide. Nicotinate D-ribonucleotide + Diphosphate + ADP + Orthophosphate <=> Nicotinate + 5-Phospho-alpha-D-ribose 1-diphosphate + ATP + H2O + H+ (R01724, EC 6.3.4.21). Catalysed by nicotinate phosphoribosyltransferase: pncB (H5P29_02710).
* Cob(I)alamin => Cobamide coenzyme. ATP + Cob(I)alamin <=> Triphosphate + Cobamide coenzyme (R01492, EC 2.5.1.17). Catalysed by cob(I)alamin adenosyltransferase: cobO.

[Modules complete in this genome]
* Adenine ribonucleotide biosynthesis, IMP => ADP,ATP (M00049)
